Phosphatidylcholine Biosynthesis PC(18:3(9Z,12Z,15Z)/18:0) (SMP0150179)

Organism: Bos taurus
Category: Metabolite Pathway / Metabolic
Propagated by homology from SMP0014510

Description
Phosphatidylcholines (PC) are a class of phospholipids that incorporate a phosphocholine headgroup into a diacylglycerol backbone. They are the most abundant phospholipid in eukaryotic cell membranes and has both structural and signalling roles. In eukaryotes, there exist two phosphatidylcholine biosynthesis pathways: the Kennedy pathway and the methylation pathway. The Kennedy pathway begins with the direct phosphorylation of free choline into phosphocholine followed by conversion into CDP-choline and subsequently phosphatidylcholine. It is the major synthesis route in animals. The methylation pathway involves the 3 successive methylations of phosphatidylethanolamine to form phosphatidylcholine. The first reaction of the Kennedy pathway involves the cytosol-localized enzyme choline/ethanolamine kinase catalyzing the conversion of choline into phosphocholine. Second, choline-phosphate cytidylyltransferase, localized to the endoplasmic reticulum membrane, catalyzes the conversion of phosphocholine to CDP-choline. Last, choline/ethanolaminephosphotransferase catalyzes phosphatidylcholine biosynthesis from CDP-choline. It requires either magnesium or manganese ions as cofactors. A parallel Kennedy pathway forms phosphatidylethanolamine from ethanolamine - the only difference being a different enzyme, ethanolamine-phosphate cytidylyltransferase, catalyzing the second step. Phosphatidylethanolamine is also synthesized from phosphatidylserine in the mitochondrial membrane by phosphatidylserine decarboxylase. Phosphatidylethanolamine funnels into the methylation pathway in which phosphatidylethanolamine N-methyltransferase (PEMT) then catalyzes three sequential N-methylation steps to convert phosphatidylethanolamine to phosphatidylcholine. PEMT uses S-adenosyl-L-methionine as a methyl donor.

Reactions among these elements
1. Ethanolamine + Adenosine triphosphate => O-Phosphoethanolamine + Adenosine diphosphate + Hydrogen Ion; catalysed by Choline/ethanolamine kinase
2. Cytidine triphosphate + O-Phosphoethanolamine => Pyrophosphate + CDP-ethanolamine; catalysed by Ethanolamine-phosphate cytidylyltransferase (PCYT2)
3. CDP-ethanolamine + DG(18:3(9Z,12Z,15Z)/18:0/0:0) => Cytidine monophosphate + PE(18:3(9Z,12Z,15Z)/18:0); catalysed by Choline/ethanolaminephosphotransferase
4. S-Adenosylmethionine + PE(18:3(9Z,12Z,15Z)/18:0) => S-Adenosylhomocysteine + PE-NMe(18:3(9Z,12Z,15Z)/18:0); catalysed by Phosphatidylethanolamine N-methyltransferase
5. PE-NMe(18:3(9Z,12Z,15Z)/18:0) + S-Adenosylmethionine => PE-NMe2(18:3(9Z,12Z,15Z)/18:0) + S-Adenosylhomocysteine; catalysed by Phosphatidylethanolamine N-methyltransferase
6. S-Adenosylmethionine + PE-NMe2(18:3(9Z,12Z,15Z)/18:0) => S-Adenosylhomocysteine + PC(18:3(9Z,12Z,15Z)/18:0); catalysed by Phosphatidylethanolamine N-methyltransferase
7. Choline + Adenosine triphosphate => Phosphorylcholine + Adenosine diphosphate; catalysed by Choline/ethanolamine kinase
8. Phosphorylcholine + Cytidine triphosphate + Hydrogen Ion => CDP-Choline + Pyrophosphate; catalysed by Choline-phosphate cytidylyltransferase (PCYT2)
9. CDP-Choline + DG(18:3(9Z,12Z,15Z)/18:0/0:0) => Cytidine monophosphate + Hydrogen Ion + PC(18:3(9Z,12Z,15Z)/18:0); catalysed by Choline/ethanolaminephosphotransferase
10. Phosphorylcholine => CDP-Choline; catalysed by Choline-phosphate cytidylyltransferase A (PCYT2)
11. PS(18:3(9Z,12Z,15Z)/18:0) => PE(18:3(9Z,12Z,15Z)/18:0) + Carbon dioxide; catalysed by Phosphatidylserine decarboxylase

Proteins
Ethanolamine-phosphate cytidylyltransferase (PCYT2, Q5EA75); Phosphatidylethanolamine N-methyltransferase (PEMT, Q7YRH6); Choline-phosphate cytidylyltransferase; Choline/ethanolamine kinase; Choline/EthanolaminePhosphoTransferase

Genes in the diagram
CHKA, CHPT1

Metabolites
Adenosine diphosphate; Adenosine triphosphate; Carbon dioxide; CDP-Choline; CDP-ethanolamine; Choline; Cytidine monophosphate; Cytidine triphosphate; DG(18:3(9Z,12Z,15Z)/18:0/0:0); Ethanolamine; Hydrogen Ion; O-Phosphoethanolamine; PC(18:3(9Z,12Z,15Z)/18:0); PE(18:3(9Z,12Z,15Z)/18:0); PE-NMe(18:3(9Z,12Z,15Z)/18:0); PE-NMe2(18:3(9Z,12Z,15Z)/18:0); Phosphorylcholine; PS(18:3(9Z,12Z,15Z)/18:0); Pyrophosphate; S-Adenosylhomocysteine; S-Adenosylmethionine

References
PMID 16305752, PMID 19393038, PMID 6859873